V_cholerae_N16961 (behzadk/ParaGEM): Murein Biosynthesis
Organism: an organism or community that the file does not name
12 reactions and 8 genes.
The model file names no subsystems; reactions are grouped by the subsystem or pathway that their identifiers have in BiGG, VMH, KEGG or MetaCyc, so a group may be only a fragment of its pathway.

1. Murein D,D-carboxypeptidase (murein5p3p) (periplasm) (MDDCP5pp), EC 3.4.16.4
   H2O + Two linked disacharide pentapeptide and tripeptide murein units (uncrosslinked, middle of chain) → D-Alanine + Two linked disacharide tetrapeptide and tripeptide murein units (uncrosslinked, middle of chain)  (periplasm)
   Genes: AAF93798_1 or AAF94109_1 or AAF96181_1

2. Murein L,D-carboxypeptidase (murein4p3p) (periplasm) (MLDCP2Bpp), EC 3.4.17.13
   H2O + Two linked disacharide tetrapeptide and tripeptide murein units (uncrosslinked, middle of chain) → D-Alanine + Two linked disacharide tripeptide murein units (uncrosslinked, middle of chain)  (periplasm)

3. Murein polymerizing transglycosylase (MPTG)
   2 Undecaprenyl-diphospho-N-acetylmuramoyl-(N-acetylglucosamine)-L-ala-D-glu-meso-2,6-diaminopimeloyl-D-ala-D-ala [cytosol] → 2 H+ [cytosol] + 2 Undecaprenyl diphosphate [cytosol] + Two linked disacharide pentapeptide murein units (uncrosslinked, middle of chain) [periplasm]
   Genes: AAF93769_1 or AAF95776_1 or (AAF93769_1 and AAF93845_1) or (AAF93845_1 and AAF95776_1)

4. Murein crosslinking transpeptidase 1A:(A2pm->D-ala) (periplasm) (MCTP1App)
   Two linked disacharide pentapeptide murein units (uncrosslinked, middle of chain) → D-Alanine + Two disacharide linked murein units, pentapeptide crosslinked tetrapeptide (A2pm->D-ala) (middle of chain)  (periplasm)
   Genes: AAF93769_1 or AAF94112_1 or AAF95550_1 or AAF95776_1

5. Murein D,D-carboxypeptidase (murein5px4p) (periplasm) (MDDCP1pp), EC 3.4.16.4
   H2O + Two disacharide linked murein units, pentapeptide crosslinked tetrapeptide (A2pm->D-ala) (middle of chain) → D-Alanine + Two disacharide linked murein units, tetrapeptide corsslinked tetrapeptide (A2pm->D-ala) (middle of chain)  (periplasm)
   Genes: AAF93798_1 or AAF94109_1 or AAF96181_1

6. Murein L,D-carboxypeptidase (murein5px4p) (periplasm) (MLDCP1App), EC 3.4.17.13
   H2O + Two disacharide linked murein units, pentapeptide crosslinked tetrapeptide (A2pm->D-ala) (middle of chain) → D-Alanyl-D-alanine + Two disacharide linked murein units, tripeptide crosslinked tetrapeptide (A2pm->D-ala) (middle of chain)  (periplasm)

7. Murein crosslinking transpeptidase 1B:(A2pm->A2pm) (periplasm) (MCTP1Bpp)
   Two linked disacharide pentapeptide murein units (uncrosslinked, middle of chain) → D-Alanyl-D-alanine + Two disacharide linked murein units, pentapeptide corsslinked tripeptide (A2pm->A2pm) (middle of chain)  (periplasm)
   Genes: AAF93769_1 or AAF95776_1

8. Murein D,D-carboxypeptidase (murein5p5p) (periplasm) (MDDCP3pp), EC 3.4.16.4
   H2O + Two linked disacharide pentapeptide murein units (uncrosslinked, middle of chain) → D-Alanine + Two linked disacharide pentapeptide and tetrapeptide murein units (uncrosslinked, middle of chain)  (periplasm)
   Genes: AAF93798_1 or AAF94109_1 or AAF96181_1

9. Murein D,D-carboxypeptidase (murein5p4p) (periplasm) (MDDCP4pp), EC 3.4.16.4
   H2O + Two linked disacharide pentapeptide and tetrapeptide murein units (uncrosslinked, middle of chain) → D-Alanine + Two linked disacharide tetrapeptide murein units (uncrosslinked, middle of chain)  (periplasm)
   Genes: AAF93798_1 or AAF94109_1 or AAF96181_1

10. Murein polymerizing transglycosylase 2 (three linked units) (MPTG2)
   Undecaprenyl-diphospho-N-acetylmuramoyl-(N-acetylglucosamine)-L-ala-D-glu-meso-2,6-diaminopimeloyl-D-ala-D-ala [cytosol] + Two linked disacharide pentapeptide murein units (uncrosslinked, middle of chain) [periplasm] → H+ [cytosol] + Undecaprenyl diphosphate [cytosol] + Three linked disacharide pentapeptide murein units (uncrosslinked, middle of chain) [periplasm]
   Genes: AAF93769_1 or AAF95776_1 or (AAF93769_1 and AAF93845_1) or (AAF93845_1 and AAF95776_1)

11. Murein crosslinking transpeptidase 1A:(A2pm->D-ala) (periplasm) (MCTP2App)
   Three linked disacharide pentapeptide murein units (uncrosslinked, middle of chain) → 2 D-Alanine + Three disacharide linked murein units (pentapeptide crosslinked tetrapeptide (A2pm->D-ala) tetrapeptide corsslinked tetrapeptide (A2pm->D-ala)) (middle of chain)  (periplasm)
   Genes: AAF93769_1 or AAF94112_1 or AAF95550_1 or AAF95776_1

12. Murein D,D-carboxypeptidase (murein5px4px4p) (periplasm) (MDDCP2pp), EC 3.4.16.4
   H2O + Three disacharide linked murein units (pentapeptide crosslinked tetrapeptide (A2pm->D-ala) tetrapeptide corsslinked tetrapeptide (A2pm->D-ala)) (middle of chain) → D-Alanine + Three disacharide linked murein units (tetrapeptide crosslinked tetrapeptide (A2pm->D-ala) & tetrapeptide corsslinked tetrapeptide (A2pm->D-ala)) (middle of chain)  (periplasm)
   Genes: AAF93798_1 or AAF94109_1 or AAF96181_1